(R)-cysteate degradation in an organism or community that the file does not name
Subsystem of GCA_900637515.1 (dienerlab/2026_strain_course), a genome-scale metabolic model of an organism or community that the file does not name. It holds 7 reactions and 1 gene.

- 2-Oxoglutarate + L-Aspartate <-> L-Glutamate + Oxaloacetate in the cytosol. L-Aspartate:2-oxoglutarate aminotransferase (EC 2.6.1.1, 2.6.1.57, 2.6.1.27), encoded by LR134375_1_124.
- 2-Oxoglutarate + L-Phenylalanine <-> L-Glutamate + Phenylpyruvate in the cytosol. L-Phenylalanine:2-oxoglutarate aminotransferase (EC 2.6.1.1, 2.6.1.57, 2.6.1.27), encoded by LR134375_1_124.
- 2-Oxoglutarate + L-Tyrosine <-> L-Glutamate + p-hydroxyphenylpyruvate in the cytosol. L-Tyrosine:2-oxoglutarate aminotransferase (EC 2.6.1.1, 2.6.1.57, 2.6.1.27), encoded by LR134375_1_124.
- 2-Oxoglutarate + L-Cysteine <-> L-Glutamate + Mercaptopyruvate in the cytosol. L-Cysteine:2-oxoglutarate aminotransferase (EC 2.6.1.1, 2.6.1.57, 2.6.1.27), encoded by LR134375_1_124.
- 2-Oxoglutarate + L-Cysteate <-> L-Glutamate + 3-Sulfopyruvate in the cytosol. L-Cysteate:2-oxoglutarate aminotransferase (EC 2.6.1.1, 2.6.1.57, 2.6.1.27), encoded by LR134375_1_124.
- 2-Oxoglutarate + 3-Sulfinoalanine <-> L-Glutamate + 3-Sulfinopyruvate in the cytosol. 3-Sulfino-L-alanine:2-oxoglutarate aminotransferase (EC 2.6.1.1, 2.6.1.57, 2.6.1.27), encoded by LR134375_1_124.
- 2-Oxoglutarate + (2S,4R)-2-amino-4-hydroxypentanedioate <-> L-Glutamate + (2R)-2-hydroxy-4-oxopentanedioate in the cytosol. L-erythro-4-Hydroxyglutamate:2-oxoglutarate aminotransferase (EC 2.6.1.1, 2.6.1.57, 2.6.1.27), encoded by LR134375_1_124.